One subsystem of Path2Models BMID000000141344, a genome-scale metabolic model of Thermobaculum terrenum (strain ATCC BAA-798 / YNP1): 31 reactions and 48 genes.
The model assigns no subsystems; reactions are grouped by the KEGG pathway of their KEGG reaction, so a group may be only a fragment of its pathway. Arrows are two-way because the pipeline did not curate directions.

reaction | equation | compartment | EC | gene rule | PMID
D-fructose-1,6-bisphosphate D-glyceraldehyde-3-phosphate-lyase (glycerone-phosphate-forming) | D-fructofuranose 1,6-bisphosphate(4-) <=> D-glyceraldehyde 3-phosphate + glycerone phosphate | intracellular | 4.1.2.13 | Tter_2456 | -
D-glyceraldehyde 3-phosphate:NADP+ oxidoreductase | H2O + NADP(+) + D-glyceraldehyde 3-phosphate <=> 2 H(+) + 3-phospho-D-glycerate + NADPH | intracellular | 1.2.1.9 | Tter_1239 | -
2-dehydro-3-deoxy-D-gluconate-6-phosphate D-glyceraldehyde-3-phosphate-lyase | pyruvate + D-glyceraldehyde 3-phosphate <=> 2-dehydro-3-deoxy-6-phosphonato-D-gluconate(3-) | intracellular | 4.1.2.-, 4.1.2.14 | Tter_2730 or MetaCyc_GHMJ_2791_MONOMER | -
ATP:2-dehydro-3-deoxy-D-gluconate 6-phosphotransferase | H(+) + 2-dehydro-3-deoxy-6-phosphonato-D-gluconate(3-) + ADP <=> ATP + 2-dehydro-3-deoxy-D-gluconate | intracellular | 2.7.1.45 | Tter_2277 | -
6-Phospho-D-gluconate hydro-lyase(2-dehydro-3-deoxy-6-phospho-D-gluconate-forming) | H2O + 2-dehydro-3-deoxy-6-phosphonato-D-gluconate(3-) <=> 6-phosphonatooxy-D-gluconate | intracellular | 4.2.1.12 | MetaCyc_GHMJ_201_MONOMER | -
6-phospho-D-gluconate:NADP+ 2-oxidoreductase (decarboxylating) | CO(2) + D-ribulose 5-phosphate(2-) + NADPH <=> 6-phosphonatooxy-D-gluconate + NADP(+) | intracellular | 1.1.1.-, 1.1.1.44 | Tter_0833 or MetaCyc_GHMJ_855_MONOMER | -
6-Phospho-D-glucono-1,5-lactone lactonohydrolase | H2O + 6-O-phosphono-D-glucono-1,5-lactone <=> H(+) + 6-phosphonatooxy-D-gluconate | intracellular | 3.1.1.31 | Tter_0412 or MetaCyc_GHMJ_419_MONOMER | -
ATP:D-Gluconate 6-phosphotransferase | H(+) + 6-phosphonatooxy-D-gluconate + ADP <=> ATP + D-gluconate | intracellular | 2.7.1.12 | Tter_0416 | -
D-Glucono-1,5-lactone lactonohydrolase | H2O + D-glucono-1,5-lactone <=> H(+) + D-gluconate | intracellular | 3.1.1.17 | Tter_2396 | -
D-gluconate:NADP+ 2-oxidoreductase | H(+) + 2-dehydro-D-gluconate + NADPH <=> D-gluconate + NADP(+) | intracellular | 1.1.1.215 | MetaCyc_GHMJ_357_MONOMER | -
D-glucose-6-phosphate:NADP+ 1-oxidoreductase | H(+) + 6-O-phosphono-D-glucono-1,5-lactone + NADPH <=> NADP(+) + beta-D-glucose 6-phosphate(2-) | intracellular | 1.1.1.49 | Tter_0413 or MetaCyc_GHMJ_420_MONOMER | -
alpha-D-Glucose 6-phosphate ketol-isomerase | alpha-D-glucose 6-phosphate(2-) <=> beta-D-glucose 6-phosphate(2-) | intracellular | 5.1.3.15, 5.3.1.9 | Tter_2457 | -
beta-D-Glucose:NADP+ 1-oxoreductase | H(+) + D-glucono-1,5-lactone + NADPH <=> beta-D-glucose + NADP(+) | intracellular | 1.1.1.119, 1.1.1.47 | Tter_2119 | -
beta-D-Glucose:NAD+ 1-oxoreductase | H(+) + NADH(2-) + D-glucono-1,5-lactone <=> beta-D-glucose + NAD(+) | intracellular | 1.1.1.118, 1.1.1.47 | Tter_2119 | -
beta-D-Glucose:oxygen 1-oxidoreductase | beta-D-glucose + dioxygen <=> hydrogen peroxide + D-glucono-1,5-lactone | intracellular | 1.1.3.4, 1.1.3.5 | Tter_2119 | -
Sedoheptulose-7-phosphate:D-glyceraldehyde-3-phosphate glycolaldehyde transferase | sedoheptulose 7-phosphate(2-) + D-glyceraldehyde 3-phosphate <=> D-xylulose 5-phosphate(2-) + D-ribose 5-phosphate | intracellular | 2.2.1.1 | Tter_0415 or Tter_1527 or Tter_1528 or MetaCyc_GHMJ_2872_MONOMER or MetaCyc_GHMJ_91_MONOMER or MetaCyc_GHMJ_94_MONOMER or MetaCyc_GHMJ_422_MONOMER or MetaCyc_GHMJ_1575_MONOMER or MetaCyc_GHMJ_1576_MONOMER | -
ATP:D-ribose-5-phosphate diphosphotransferase | H(+) + AMP + 5-phosphoribosyl diphosphate <=> ATP + D-ribose 5-phosphate | intracellular | 2.7.6.1 | Tter_0016 or MetaCyc_GHMJ_16_MONOMER | -
ATP:D-ribose 5-phosphotransferase | H(+) + ADP + D-ribose 5-phosphate <=> ATP + beta-D-ribose | intracellular | 2.7.1.15 | Tter_0354 | -
D-ribose-5-phosphate aldose-ketose-isomerase | D-ribulose 5-phosphate(2-) <=> D-ribose 5-phosphate | intracellular | 5.3.1.20, 5.3.1.6 | Tter_1457 or Tter_2482 or MetaCyc_GHMJ_1503_MONOMER | -
D-Ribulose-5-phosphate 3-epimerase | D-xylulose 5-phosphate(2-) <=> D-ribulose 5-phosphate(2-) | intracellular | 5.1.3.1 | Tter_0287 or Tter_2004 or MetaCyc_GHMJ_2065_MONOMER or MetaCyc_GHMJ_293_MONOMER | -
D-Fructose 6-phosphate:D-glyceraldehyde-3-phosphate glycolaldehyde transferase | D-xylulose 5-phosphate(2-) + D-erythrose 4-phosphate(2-) <=> D-glyceraldehyde 3-phosphate + beta-D-fructofuranose 6-phosphate(2-) | intracellular | 2.2.1.1 | Tter_0415 or Tter_1527 or Tter_1528 or MetaCyc_GHMJ_2872_MONOMER or MetaCyc_GHMJ_91_MONOMER or MetaCyc_GHMJ_94_MONOMER or MetaCyc_GHMJ_422_MONOMER or MetaCyc_GHMJ_1575_MONOMER or MetaCyc_GHMJ_1576_MONOMER | -
sedoheptulose-7-phosphate:D-glyceraldehyde-3-phosphate glyceronetransferase | D-erythrose 4-phosphate(2-) + beta-D-fructofuranose 6-phosphate(2-) <=> sedoheptulose 7-phosphate(2-) + D-glyceraldehyde 3-phosphate | intracellular | 2.2.1.2 | - | -
D-Xylulose 5-phosphate D-glyceraldehyde-3-phosphate-lyase (adding phosphate; acetyl-phosphate-forming) | H2O + acetyl phosphate(2-) + D-glyceraldehyde 3-phosphate <=> D-xylulose 5-phosphate(2-) + phosphate | intracellular | 4.1.2.22, 4.1.2.9 | MetaCyc_GHMJ_2606_MONOMER | -
2-deoxy-D-ribose-5-phosphate acetaldehyde-lyase (D-glyceraldehyde-3-phosphate-forming) | D-glyceraldehyde 3-phosphate + acetaldehyde <=> 2-deoxy-D-ribofuranose 5-phosphate(2-) | intracellular | 4.1.2.4 | MetaCyc_GHMJ_2517_MONOMER or MetaCyc_GHMJ_2592_MONOMER | -
R02750 | H(+) + 2-deoxy-D-ribofuranose 5-phosphate(2-) + ADP <=> ATP + Deoxyribose | intracellular | 2.7.1.15 | Tter_0354 | -
2-deoxy-D-ribose 1-phosphate 1,5-phosphomutase | 2-deoxy-alpha-D-ribose 1-phosphate(2-) <=> 2-deoxy-D-ribofuranose 5-phosphate(2-) | intracellular | 5.4.2.7 | MetaCyc_GHMJ_816_MONOMER | -
ATP:D-fructose-6-phosphate 1-phosphotransferase | H(+) + D-fructofuranose 1,6-bisphosphate(4-) + ADP <=> ATP + beta-D-fructofuranose 6-phosphate(2-) | intracellular | 2.7.1.11 | Tter_0679 or Tter_1794 or Tter_2458 or MetaCyc_GHMJ_691_MONOMER or MetaCyc_GHMJ_1850_MONOMER | -
alpha-D-Glucose 6-phosphate ketol-isomerase | beta-D-fructofuranose 6-phosphate(2-) <=> alpha-D-glucose 6-phosphate(2-) | intracellular | 5.3.1.9 | Tter_2457 or MetaCyc_GHMJ_2518_MONOMER | -
D-Fructose-1,6-bisphosphate 1-phosphohydrolase | H2O + D-fructofuranose 1,6-bisphosphate(4-) <=> beta-D-fructofuranose 6-phosphate(2-) + phosphate | intracellular | 3.1.3.11 | Tter_0679 or Tter_1794 or Tter_2458 or MetaCyc_GHMJ_1494_MONOMER | -
ADP:D-fructose-6-phosphate 1-phosphotransferase | H(+) + AMP + D-fructofuranose 1,6-bisphosphate(4-) <=> ADP + beta-D-fructofuranose 6-phosphate(2-) | intracellular | 2.7.1.146 | Tter_0679 or Tter_1794 or Tter_2458 | -
ATP:(R)-glycerate 2-phosphotransferase | H(+) + 2-phospho-D-glycerate + ADP <=> D-glycerate + ATP | intracellular | 2.7.1.165, 2.7.1.31 | MetaCyc_GHMJ_99_MONOMER | -

Subsystem: Pentose phosphate pathway